bin_009 (David-Lee86/min-com-choc): tRNA-uridine 2-thiolation and selenation (bacteria)
Organism: an organism or community that the file does not name
11 reactions and 7 genes.

1. RXN0-2023
   a uridine34 in tRNA + a [tRNA-uridine 2-sulfurtransferase]-S-sulfanyl-L-cysteine + ATP + a reduced two electron carrier → a 2-thiouridine34 in tRNA + a [tRNA-uridine 2-sulfurtransferase]-L-cysteine + AMP + diphosphate + an oxidized electron carrier + H+  (cytosol)
   Genes: (bin_009_contig6_45488_45661_-) or (bin_009_contig6_44688_45728_-)

2. RXN-18710
   a 2-thiouridine34 in tRNA + GTP + a 5,10-methylenetetrahydrofolate + glycine + H2O + an oxidized electron carrier → a 5-carboxymethylaminomethyl-2-thiouridine34 in tRNA + GDP + phosphate + a 7,8-dihydrofolate + 2 H+ + a reduced two electron carrier  (cytosol)

3. RXN0-7081
   a 5-carboxymethylaminomethyl-2-thiouridine34 in tRNA + H2O + FAD + 2 H+ → a 5-(aminomethyl)-2-thiouridine34 in tRNA + glyoxylate + FADH2  (cytosol)

4. tRNA (5-methylaminomethyl-2-thiouridylate)-methyltransferase (RXN0-5144)
   S-adenosyl-L-methionine + a 5-(aminomethyl)-2-thiouridine34 in tRNA → S-adenosyl-L-homocysteine + a 5-[(methylamino)methyl]-2-thiouridine34 in tRNA + H+  (cytosol)

5. RXN-20755
   geranyl diphosphate + a 5-[(methylamino)methyl]-2-thiouridine34 in tRNA → a 5-methylaminomethyl-2-(S-geranyl)thiouridine34 in tRNA + diphosphate  (cytosol)

6. RXN-20756
   selenophosphate + a 5-methylaminomethyl-2-(S-geranyl)thiouridine34 in tRNA → a 5-methylaminomethyl-2-(Se-phospho)selenouridine34 in tRNA + (2E)-3,7-dimethylocta-2,6-diene-1-thiol  (cytosol)

7. RXN-20757
   a 5-methylaminomethyl-2-(Se-phospho)selenouridine34 in tRNA + H2O → a 5-methylaminomethyl-2-selenouridine34 in tRNA + phosphate  (cytosol)

8. RXN-22699
   a [TusE sulfur carrier protein]-S-sulfanylcysteine + a [tRNA-uridine 2-sulfurtransferase]-L-cysteine → a [tRNA-uridine 2-sulfurtransferase]-S-sulfanyl-L-cysteine + a [TusE sulfur carrier protein]-L-cysteine  (cytosol)

9. RXN-18708
   a [TusD sulfur-carrier protein]-S-sulfanyl-L-cysteine + a [TusE sulfur carrier protein]-L-cysteine → a [TusD]-L-cysteine + a [TusE sulfur carrier protein]-S-sulfanylcysteine  (cytosol)

10. aldose 1-epimerase (RXN-18709)
   a [TusA sulfur-carrier protein]-S-sulfanyl-L-cysteine + a [TusD]-L-cysteine → a [TusA]-L-cysteine + a [TusD sulfur-carrier protein]-S-sulfanyl-L-cysteine  (cytosol)

11. RXN-22700
   L-cysteine + a [TusA]-L-cysteine → L-alanine + a [TusA sulfur-carrier protein]-S-sulfanyl-L-cysteine  (cytosol)
   Genes: (bin_009_contig6_47264_48112_-) or (bin_009_contig6_46488_47234_-) or (bin_009_contig19_49393_50646_-) or (bin_009_contig6_48112_48408_-) or (bin_009_contig6_46036_46386_-)